Organism: Saccharomyces cerevisiae S288C
Source: YMDB

Reactions of these enzymes among the pathway's metabolites:
1. CDP-DG(16:0/16:0) + Glycerol 3-phosphate => PGP(16:0/16:0) + hydron + Cytidine monophosphate; enzyme: CDP-diacylglycerol--glycerol-3-phosphate 3-phosphatidyltransferase (PGS1)
2. PGP(16:0/16:0) + water => phosphate + PG(16:0/16:0); enzyme: Phosphatidylglycerophosphatase GEP4, mitochondrial (GEP4)
3. PG(16:0/16:0) + CDP-DG(16:0/16:0) => Cytidine monophosphate + Hydrogen Ion + CL(10:0/15:1(11Z)/22:1(11Z)/25:1(11Z)); enzyme: Cardiolipin synthase (CRD1)
4. CL(10:0/15:1(11Z)/22:1(11Z)/25:1(11Z)) => 1-MLCL(0:0/16:0/16:0/16:0); enzyme: Cld1p (N1P9W4)
5. PA(10:0/15:1(11Z)) + Hydrogen Ion + Cytidine triphosphate => Pyrophosphate + CDP-DG(10:0/15:1(11Z)); enzyme: Phosphatidate cytidylyltransferase (CDS1), Phosphatidate cytidylyltransferase, mitochondrial (TAM41)
6. CDP-DG(10:0/15:1(11Z)) + Glycerol 3-phosphate => PGP(16:0/16:0) + Hydrogen Ion + Cytidine monophosphate; enzyme: CDP-diacylglycerol--glycerol-3-phosphate 3-phosphatidyltransferase (PGS1)
7. 2-MLCL(16:0/16:0/16:0/0:0) => CL(10:0/15:1(11Z)/22:1(11Z)/25:1(11Z)); enzyme: Taz1p (N1NWI7)

Proteins:
Probable 1-acyl-sn-glycerol-3-phosphate acyltransferase (SLC1, YDL052C, P33333); Glycerol-3-phosphate O-acyltransferase 1 (GPT1, YBL011W, P32784); Glycerol-3-phosphate O-acyltransferase 2 (GPT2, YKR067W, P36148); Lysophospholipid acyltransferase (ALE1, YOR175C, Q08548); CDP-diacylglycerol--glycerol-3-phosphate 3-phosphatidyltransferase (PGS1, YCL004W, P25578); Phosphatidate cytidylyltransferase (CDS1, YBR029C, P38221); Cardiolipin synthase (CRD1, YDL142C, Q07560); Lipase 5 (TGL5, YOR081C, Q12043); Lipase 4 (TGL4, YKR089C, P36165); Phosphatidylglycerophosphatase GEP4, mitochondrial (GEP4, YHR100C, P38812); Taz1p (N1NWI7); Cld1p (N1P9W4); Mitochondrial distribution and morphology protein 35 (MDM35, YKL053C-A, O60200); Mitochondrial distribution and morphology protein 10 (MDM10, YAL010C, P18409); Maintenance of mitochondrial morphology protein 1 (MMM1, YLL006W, P41800); Mitochondrial distribution and morphology protein 34 (MDM34, YGL219C, P53083); Phosphatidate cytidylyltransferase, mitochondrial (TAM41, YGR046W, P53230); Protein UPS1, mitochondrial (UPS1, YLR193C, Q05776); Lysophosphatidic acid:oleoyl-CoA acyltransferase 1 (LOA1, YPR139C, Q06508); Mitochondrial distribution and morphology protein 12 (MDM12, YOL009C, Q92328)

Metabolites:
Coenzyme A; Glycerol 3-phosphate; Pyrophosphate; LPA(16:0/0:0); Cytidine triphosphate; Palmityl-CoA; Dihydroxyacetone phosphate; Cytidine monophosphate; NADPH; NADP; hexadec-2-enoyl-CoA; palmitoyl-CoA; hydron; water; phosphate; PA(16:0/16:1(9Z)); CL(10:0/15:1(11Z)/22:1(11Z)/25:1(11Z)); 1-MLCL(0:0/16:0/16:0/16:0); 2-MLCL(16:0/16:0/16:0/0:0); CDP-DG(10:0/15:1(11Z)); CDP-DG(16:0/16:0); PA(10:0/15:1(11Z)); PGP(16:0/16:0); PG(16:0/16:0); Glycerone phosphate

Pathway: Cardiolipin Biosynthesis CL(10:0/15:1(11Z)/22:1(11Z)/25:1(11Z)) (PW005019)